iOSDD (erolkavvas/iEK1011_materials): Histidine Metabolism
Organism: Mycobacterium tuberculosis H37Rv
10 reactions and 10 genes.

- ATP C10H12N5O13P3 + 5-Phospho-alpha-D-ribose 1-diphosphate => Diphosphate + 1-(5-Phosphoribosyl)-ATP in the cytosol. ATP phosphoribosyltransferase (EC 2.4.2.17), encoded by hisG [Rv2121c].
- H2O + 1-(5-Phosphoribosyl)-ATP => Diphosphate + H+ + 1-(5-Phosphoribosyl)-AMP in the cytosol. Phosphoribosyl-ATP pyrophosphatase (EC 3.6.1.31), encoded by hisE [Rv2122c].
- H2O + 1-(5-Phosphoribosyl)-AMP => 1-(5-Phosphoribosyl)-5-[(5-phosphoribosylamino)methylideneamino]imidazole-4-carboxamide in the cytosol. Phosphoribosyl-AMP cyclohydrolase (EC 3.5.4.19), encoded by hisI [Rv1606].
- 1-(5-Phosphoribosyl)-5-[(5-phosphoribosylamino)methylideneamino]imidazole-4-carboxamide => 5-[(5-phospho-1-deoxyribulos-1-ylamino)methylideneamino]-1-(5-phosphoribosyl)imidazole-4-carboxamide in the cytosol. PRMICIi, encoded by hisA [Rv1603].
- gln-L + 5-[(5-phospho-1-deoxyribulos-1-ylamino)methylideneamino]-1-(5-phosphoribosyl)imidazole-4-carboxamide => H+ + glu-L + 5-Amino-1-(5-Phospho-D-ribosyl)imidazole-4-carboxamide + D-erythro-1-(Imidazol-4-yl)glycerol 3-phosphate in the cytosol. Imidazole-glycerol-3-phosphate synthase (EC 2.4.2.-, 4.1.3.-, 4.3.2.), encoded by hisF [Rv1605].
- D-erythro-1-(Imidazol-4-yl)glycerol 3-phosphate => H2O + 3-(Imidazol-4-yl)-2-oxopropyl phosphate in the cytosol. Imidazoleglycerol-phosphate dehydratase (EC 4.2.1.19), encoded by hisB [Rv1601].
- glu-L + 3-(Imidazol-4-yl)-2-oxopropyl phosphate => 2-Oxoglutarate + L-Histidinol phosphate in the cytosol. Histidinol-phosphate transaminase (EC 2.6.1.9), encoded by hisC1 [Rv1600] or cobC [Rv2231c] or hisC2 [Rv3772].
- H2O + L-Histidinol phosphate => Phosphate + L-Histidinol in the cytosol. Histidinol-phosphatase (EC 3.1.3.15), no gene assigned.
- H2O + 2 NAD+ + L-Histidinol => 3 H+ + 2 NADH + his-L in the cytosol. Histidinol dehydrogenase (EC 1.1.1.23), encoded by hisD [Rv1599].
- N-(5-Phospho-D-ribosyl)anthranilate => 1-(2-Carboxyphenylamino)-1-deoxy-D-ribulose 5-phosphate in the cytosol. Phosphoribosylanthranilate isomerase (irreversible) (EC 5.3.1.24), encoded by hisA [Rv1603].

Genes: hisG, hisD, hisC1, cobC, hisC2, hisF, hisB, hisA, hisI, hisE